2702.153 (emmamglass/bacterialvaginosis_interactions): Purine metabolism
Organism: Gardnerella vaginalis
59 reactions and 53 genes.
The model file names no subsystems; reactions are grouped by the subsystem or pathway that their identifiers have in BiGG, VMH, KEGG or MetaCyc, so a group may be only a fragment of its pathway.
Identifiers like gva:HMPREF0424_1032 are KEGG genes, often of other species, which seem to stand in for this genome's matching genes.

reaction | equation | compartment | EC | gene rule | PMID
rxn28100_c: Glutamine Ribosylpyrophosphate 5-Phosphate Amidotransferase | H2O + L-Glutamine + PRPP → PPi + L-Glutamate + H+ + 5-Phosphoribosylamine | cytosol | 2.4.2.14 | gva:HMPREF0424_1032 | -
rxn27916_c: Phosphoribosylglycinamide Synthetase | ATP + Glycine + 5-Phosphoribosylamine → GAR + ADP + Phosphate + H+ | cytosol | 6.3.4.13 | gva:HMPREF0424_1034 | -
rxn32750_c: Phosphoribosylglycinamide Formyltransferase | 10-Formyltetrahydrofolate + GAR ⇌ H+ + Tetrahydrofolate + N-Formyl-GAR | cytosol | 2.1.2.2 | gva:HMPREF0424_1029 | -
rxn27692_c: 10-Formyltetrahydrofolate:5'-phosphoribosyl-5-amino-4- | 10-Formyltetrahydrofolate + AICAR ⇌ FAICAR + Tetrahydrofolate | cytosol | 2.1.2.3 | gvh:HMPREF9231_0718 | -
rxn30710_c: IMP 1,2-hydrolase (decyclizing) | FAICAR → H2O + IMP | cytosol | 2.1.2.3, 3.5.4.10 | gvh:HMPREF9231_0718 | -
rxn27686_c: ADENYLOSUCCINATE-SYNTHASE-RXN | IMP + GTP + L-Aspartate → GDP + Adenylosuccinate + Phosphate + 2 H+ | cytosol | 6.3.4.4 | gva:HMPREF0424_0115 | -
rxn27708_c: 6-N-(1,2-dicarboxyethyl)AMP AMP-lyase | Adenylosuccinate ⇌ AMP + Fumarate | cytosol | 4.3.2.2 | gvg:HMPREF0421_20644 or gva:HMPREF0424_0707 | -
rxn35698_c: 6-N-(1,2-Dicarboxyethyl)Amp Amp-Lyase | SAICAR ⇌ Fumarate + AICAR | cytosol | 4.3.2.2 | gvg:HMPREF0421_20644 or gva:HMPREF0424_0707 | -
rxn27944_c: IMP dehydrogenase | H2O + NAD + IMP ⇌ NADH + H+ + XMP | cytosol | 1.1.1.205 | gvg:HMPREF0421_20943 or gvh:HMPREF9231_0768 | -
rxn27919_c: Gmp Synthetase | ATP + NH3 + XMP → PPi + AMP + 3 H+ + GMP | cytosol | 6.3.4.1, 6.3.5.2 | gva:HMPREF0424_0626 | -
rxn30908_c: 5'-AMP nucleotidase | H2O + GMP ⇌ Guanosine + Phosphate | cytosol | 3.1.3.5 | bana:BARAN1_0251 | -
rxn32176_c: Guanylate Kinase | ATP + H+ + GMP ⇌ ADP + GDP | cytosol | 2.7.4.8 | gva:HMPREF0424_0915 | -
rxn38134_c: GMP synthase | H2O + ATP + L-Glutamine + XMP → PPi + AMP + L-Glutamate + 3 H+ + GMP | cytosol | 6.3.5.2 | gva:HMPREF0424_0626 | -
rxn33762_c: Xanthosine 5'-Phosphate Phosphohydrolase | H2O + XMP → Xanthosine + Phosphate | cytosol | 3.1.3.5 | bana:BARAN1_0251 | -
rxn30907_c: 5'-AMP nucleotidase | H2O + IMP ⇌ Inosine + Phosphate | cytosol | 3.1.3.5, 3.1.3.99 | bana:BARAN1_0251 | -
rxn32174_c: Phosphoribosylformylglycinamidine Synthase | N-Formyl-GAR + H2O + ATP + L-Glutamine → 5'-Phosphoribosylformylglycinamidine + ADP + Phosphate + L-Glutamate + H+ | cytosol | 6.3.5.3 | gva:HMPREF0424_1031 | -
rxn32851_c: Phosphoribosylformylglycinamidine Cyclo-Ligase | ATP + 5'-Phosphoribosylformylglycinamidine ⇌ AIR + ADP + Phosphate + H+ | cytosol | 6.3.3.1 | gva:HMPREF0424_1033 | -
rxn05114_c: 5-Amino-1-(5-Phospho-D-Ribosyl)Imidazole:Carbon-Dioxide Ligase (Adp-Forming) | ATP + H2CO3 + AIR → 5-phosphoribosyl-5-carboxyaminoimidazole + ADP + Phosphate + 2 H+ | cytosol | 6.3.4.18 | gva:HMPREF0424_1039 | -
rxn32386_c: Diphosphate 5-Phospho-Alpha-D-Ribosyltransferase | Guanine + PRPP → GMP + PPi + H+ | cytosol | 2.4.2.22, 2.4.2.7, 2.4.2.8 | syf:Synpcc7942_2454 or gvg:HMPREF0421_20854 or gva:HMPREF0424_0364 or gvg:HMPREF0421_20441 or atm:ANT_00640 | -
rxn03039_c: 1-(5'-Phosphoribosyl)-5-Amino-4-Imidazolecarboxamide:Pyrophosphate Phosphoribosyltransferase | 5-Amino-4-imidazolecarboxyamide + PRPP → AICAR + PPi + H+ | cytosol | 2.4.2.7 | syf:Synpcc7942_2454 or gvg:HMPREF0421_20854 or atm:ANT_00640 | -
rxn33490_c: Sulfate Adenylyltransferase | APS + PPi → Sulfate + ATP | cytosol | 2.7.7.4 | pcay:FRD00_13355 or azt:TSH58p_03810 or pmob:HG718_01310 or rpe:RPE_1761 or abq:ABAZ39_06030 | -
rxn27688_c: Adenylylsulfate Kinase | ATP + APS ⇌ 3-phosphoadenylylsulfate + ADP + H+ | cytosol | 2.7.1.25 | pcay:FRD00_13355 or azt:TSH58p_03810 or pmob:HG718_01310 or rpe:RPE_1761 or abq:ABAZ39_06030 | -
rxn19141_c: Allantoinase | (S)-(+)-allantoin + H2O → Allantoate + H+ | cytosol | 3.5.2.5 | gva:HMPREF0424_0775 | -
rxn33359_c: Allantoate deiminase | H2O + 2 H+ + Allantoate ⇌ Ureidoglycine + CO2 + NH3 | cytosol | 3.5.3.9 | gva:HMPREF0424_0773 | -
rxn38233_c: 3.6.4.9-RXN | H2O + ATP → ADP + Phosphate + H+ | cytosol | 3.6.1.15, 3.6.1.3, 3.6.1.5 | aaxa:NCTC10138_00241 or cmq:B840_02390 or cfm:BJL90_02685 or son:SO_1689 or opr:Ocepr_0567 | -
rxn02518_c: 2'-Deoxyinosine-5'-triphosphate pyrophosphohydrolase | dITP + H2O → dIMP + PPi + 2 H+ | cytosol | 3.6.1.-, 3.6.1.19 | cst:CLOST_0588 or gva:HMPREF0424_0340 | -
rxn33568_c: GTP diphosphohydrolase (diphosphate-forming) | H2O + GTP → PPi + 2 H+ + GMP | cytosol | 3.6.1.19, 3.6.1.8 | cst:CLOST_0588 or gva:HMPREF0424_0340 | -
rxn32148_c: Inosine 5'-triphosphate pyrophosphohydrolase | ITP + H2O → PPi + 2 H+ + IMP | cytosol | 3.6.1.-, 3.6.1.19, 3.6.1.8 | cst:CLOST_0588 or gva:HMPREF0424_0340 | -
rxn33193_c: Gtp Diphosphokinase | ATP + GTP ⇌ Guanosine 5'-triphosphate,3'-diphosphate + AMP + 2 H+ | cytosol | 2.7.6.5 | gvh:HMPREF9231_0928 or gvg:HMPREF0421_21112 | -
rxn33412_c: Guanosine-5'-Triphosphate,3'-Diphosphate Pyrophosphatase | H2O + Guanosine 5'-triphosphate,3'-diphosphate → Phosphate + H+ + Guanosine 3',5'-bis(diphosphate) | cytosol | 3.6.1.11, 3.6.1.40 | gvg:HMPREF0421_20721 | -
rxn33062_c: Guanosine-3',5'-bis(diphosphate) 3'-pyrophosphohydrolase | Guanosine 3',5'-bis(diphosphate) + H2O → PPi + GDP | cytosol | 3.1.7.2 | gvh:HMPREF9231_0928 | -
rxn30429_c: 2'-Deoxyguanosine 5'-diphosphate:oxidized-thioredoxin | GDP + trdrd ⇌ dGDP + H2O + trdox | cytosol | 1.17.4.1 | naa:Nps_03390 or jpo:G7058_09485 or gvg:HMPREF0421_21332 or gva:HMPREF0424_0176 | -
rxn35430_c: dATP:pyruvate O2-phosphotransferase | Phosphoenolpyruvate + H+ + dGDP ⇌ Pyruvate + dGTP | cytosol | 2.7.1.40 | gva:HMPREF0424_0607 | -
rxn35442_c: GTP:pyruvate 2-O-phosphotransferase | GDP + Phosphoenolpyruvate + H+ ⇌ Pyruvate + GTP | cytosol | 2.7.1.40 | gva:HMPREF0424_0607 | -
rxn35439_c: dATP:pyruvate 2-O-phosphotransferase | Phosphoenolpyruvate + H+ + dADP ⇌ dATP + Pyruvate | cytosol | 2.7.1.40 | gva:HMPREF0424_0607 | -
rxn32974_c: 2'-Deoxyguanosine 5'-triphosphate diphosphohydrolase | dGTP + H2O → dGMP + PPi + 2 H+ | cytosol | 3.6.1.-, 3.6.1.19 | cst:CLOST_0588 or gva:HMPREF0424_0340 | -
rxn32378_c: 2'-Deoxyguanosine 5'-monophosphate phosphohydrolase | H2O + dGMP → Deoxyguanosine + Phosphate | cytosol | 3.1.3.5 | bana:BARAN1_0251 | -
rxn01352_c: dGTP triphosphohydrolase | H2O + dGTP ⇌ Triphosphate + Deoxyguanosine + H+ | cytosol | 3.1.5.1 | gva:HMPREF0424_1051 | -
rxn32939_c: Dgmp Phosphotransferase | ATP + H+ + dGMP ⇌ ADP + dGDP | cytosol | 2.7.4.12, 2.7.4.8 | gva:HMPREF0424_0915 | -
rxn30428_c: 2'-Deoxyadenosine 5'-diphosphate:oxidized-thioredoxin | ADP + trdrd ⇌ dADP + H2O + trdox | cytosol | 1.17.4.1 | naa:Nps_03390 or jpo:G7058_09485 or gvg:HMPREF0421_21332 or gva:HMPREF0424_0176 | -
rxn32473_c: Atp:Damp Phosphotransferase | ATP + H+ + dAMP ⇌ ADP + dADP | cytosol | 2.7.4.11, 2.7.4.3 | gva:HMPREF0424_0272 | -
rxn05115_c: 5-carboxyamino-1-(5-phospho-D-ribosyl)imidazole carboxymutase | 5'-Phosphoribosyl-4-carboxy-5-aminoimidazole → 5-phosphoribosyl-5-carboxyaminoimidazole + H+ | cytosol | 5.4.99.18 | gva:HMPREF0424_1038 | -
rxn33256_c: Guanine Deaminase | H2O + H+ + Guanine → NH3 + XAN | cytosol | 3.5.4.3 | rru:Rru_A0650 | -
rxn33365_c: Xmp:Pyrophosphate Phosphoribosyltransferase | XAN + PRPP → PPi + H+ + XMP | cytosol | 2.4.2.22, 2.4.2.8 | gva:HMPREF0424_0364 or gvg:HMPREF0421_20441 | -
rxn02020_c: P1,P4-Bis(5'-nucleosyl)-tetraphosphate nucleotidohydrolase | XppppX + H2O → H+ + XMP + XTP | cytosol | 3.6.1.17 | pas:Pars_2202 | -
rxn01962_c: XTP pyrophosphohydrolase | XTP + H2O → XMP + PPi + 2 H+ | cytosol | 3.6.1.-, 3.6.1.19, 3.6.1.66 | cst:CLOST_0588 or gva:HMPREF0424_0340 | -
rxn32324_c: Bis(5'-Nucleosyl)-Tetraphosphatase (Asymmetrical) | GppppG + H2O → GTP + H+ + GMP | cytosol | 3.6.1.17 | pas:Pars_2202 | -
rxn37546_c: Phosphoribosylaminoimidazole-Succinocarboxamide Synthetase | ATP + L-Aspartate + 5'-Phosphoribosyl-4-carboxy-5-aminoimidazole → ADP + Phosphate + 2 H+ + SAICAR | cytosol | 6.3.2.6 | gva:HMPREF0424_1030 | -
rxn35429_c: Adenylate Cyclase, Nucleus | ATP → cAMP + PPi + H+ | cytosol | 4.6.1.1 | arp:NIES39_A07050 or aba:Acid345_2395 or ter:Tery_3412 | -
rxn35443_c: Guanylate Cyclase, Nucleus | GTP → cGMP + PPi + H+ | cytosol | 4.6.1.1, 4.6.1.2 | arp:NIES39_A07050 or aba:Acid345_2395 or ter:Tery_3412 | -
rxn31973_c: 5'-Nucleotidase | H2O + AMP → Adenosine + Phosphate | cytosol | 3.1.3.5 | bana:BARAN1_0251 | -
rxn33474_c: 2'-Deoxyadenosine 5'-monophosphate phosphohydrolase | dAMP + H2O → Deoxyadenosine + Phosphate | cytosol | 3.1.3.5 | bana:BARAN1_0251 | -
rxn35431_c: APS:ATP adenylyltransferase | ATP + APS → Sulfate + H+ + AppppA | cytosol | 2.7.7.53 | cef:CE0265 | -
rxn00133_c: P1,P4-Bis(5'-Adenosyl)-Tetraphosphate Adenylohydrolase | AppppA + H2O ⇌ ATP + AMP + H+ | cytosol | 3.6.1.17, 3.6.1.61 | pas:Pars_2202 | -
rxn35428_c: ADP:ATP adenylyltransferase | ATP + ADP → Phosphate + H+ + AppppA | cytosol | 2.7.7.53 | cef:CE0265 | -
rxn15018_c: Amp Phosphoribohydrolase | H2O + AMP ⇌ alpha-D-Ribose 5-phosphate + Adenine | cytosol | 3.2.2.4 | xpo:XPG1_2741 | -
rxn38024_c: ADENPRIBOSYLTRAN-RXN | Adenine + PRPP → AMP + PPi + H+ | cytosol | 2.4.2.7, 2.4.2.8 | syf:Synpcc7942_2454 or gvg:HMPREF0421_20854 or gvg:HMPREF0421_20441 or atm:ANT_00640 | -
rxn32969_c: Hypoxanthine Phosphoribosyltransferase | HYXN + PRPP → PPi + H+ + IMP | cytosol | 2.4.2.8 | gvg:HMPREF0421_20441 | -
rxn27685_c: Adenylokinase | ATP + AMP + H+ ⇌ 2 ADP | cytosol | 2.7.4.3 | gva:HMPREF0424_0272 | -

Genes: gva:HMPREF0424_1032, syf:Synpcc7942_2454, gvg:HMPREF0421_20854, gvg:HMPREF0421_20441, atm:ANT_00640, gva:HMPREF0424_0364, pcay:FRD00_13355, azt:TSH58p_03810, pmob:HG718_01310, rpe:RPE_1761, abq:ABAZ39_06030, gva:HMPREF0424_0775, aaxa:NCTC10138_00241, cmq:B840_02390, cfm:BJL90_02685, son:SO_1689, opr:Ocepr_0567, gva:HMPREF0424_0115, gva:HMPREF0424_1031, cst:CLOST_0588, gva:HMPREF0424_0340, gvg:HMPREF0421_20644, gva:HMPREF0424_0707, gvh:HMPREF9231_0928, gvg:HMPREF0421_21112, naa:Nps_03390, jpo:G7058_09485, gvg:HMPREF0421_21332, gva:HMPREF0424_0176, gva:HMPREF0424_1038, rru:Rru_A0650, gvg:HMPREF0421_20943, gvh:HMPREF9231_0768, pas:Pars_2202, gva:HMPREF0424_1030, gva:HMPREF0424_0626, gvg:HMPREF0421_20721, arp:NIES39_A07050, aba:Acid345_2395, ter:Tery_3412, bana:BARAN1_0251, gva:HMPREF0424_1033, gva:HMPREF0424_0607, cef:CE0265, gvh:HMPREF9231_0718, gva:HMPREF0424_1051, gva:HMPREF0424_0915, gva:HMPREF0424_1034, gva:HMPREF0424_1039, gva:HMPREF0424_1029, xpo:XPG1_2741, gva:HMPREF0424_0773, gva:HMPREF0424_0272